Amino acids and related molecules in an organism or community that the file does not name
Subsystem of P1_F12 (Mvgnu/glyclact), a genome-scale metabolic model of an organism or community that the file does not name. It holds 18 reactions and 17 genes.
The model file names no subsystems; reactions are grouped by the subsystem or pathway that their identifiers have in BiGG, VMH, KEGG or MetaCyc, so a group may be only a fragment of its pathway.

reaction | equation | compartment | EC | gene rule | PMID
Acetylornithine deacetylase | N2-Acetyl-L-ornithine + H2O => Acetate + L Ornithine | cytosol | 3.5.1.14, 3.5.1.16 | BPNFEDHH_00596 | -
N6 acetyl LL 2 6 diaminoheptanedioate amidohydrolase | N6 Acetyl LL 2 6 diaminopimelate + H2O <=> LL-2,6-Diaminoheptanedioate + Acetate | cytosol | - | BPNFEDHH_00270 | -
Ornithine carbamoyltransferase | Carbamoyl phosphate + L Ornithine <=> L-Citrulline + H+ + Phosphate | cytosol | 2.1.3.3 | BPNFEDHH_00961 | -
Ornithine transacetylase | N2-Acetyl-L-ornithine + L-Glutamate <=> N-Acetyl-L-glutamate + L Ornithine | cytosol | 2.3.1.35 | BPNFEDHH_01687 | -
Tetrahydrodipicolinate acetyltransferase | Acetyl-CoA + H2O + 2,3,4,5-Tetrahydrodipicolinate <=> N Acetyl L 2 amino 6 oxopimelate + CoA | cytosol | 2.3.1.-, 2.3.1.89 | BPNFEDHH_00269 | -
Acetyl L L diaminopimelate aminotransferase | N Acetyl L 2 amino 6 oxopimelate + L-Glutamate => N6 Acetyl LL 2 6 diaminopimelate + 2-Oxoglutarate | cytosol | - | BPNFEDHH_00523 | -
Histidinol phosphate transaminase | L-Glutamate + 3-(Imidazol-4-yl)-2-oxopropyl phosphate <=> 2-Oxoglutarate + L-Histidinol phosphate | cytosol | 2.6.1.9 | BPNFEDHH_01058 | -
3 hydroxyisobutyrate dehydrogenase | 3-Hydroxy-2-methylpropanoate + NAD+ => 2-Methyl-3-oxopropanoate + H+ + NADH | cytosol | - | BPNFEDHH_01100 | -
Imidazole glycerol 3 phosphate synthase | L-Glutamine + 5-[(5-phospho-1-deoxyribulos-1-ylamino)methylideneamino]-1-(5-phosphoribosyl)imidazole-4-carboxamide => 5-Amino-1-(5-Phospho-D-ribosyl)imidazole-4-carboxamide + D-erythro-1-(Imidazol-4-yl)glycerol 3-phosphate + L-Glutamate + H+ | cytosol | 2.4.2.-, 4.1.3.- | BPNFEDHH_01061 or (BPNFEDHH_01061 and BPNFEDHH_01063) | -
Imidazoleglycerol phosphate dehydratase | D-erythro-1-(Imidazol-4-yl)glycerol 3-phosphate => H2O + 3-(Imidazol-4-yl)-2-oxopropyl phosphate | cytosol | 4.2.1.19 | BPNFEDHH_01064 | -
Phosphoribosyl AMP cyclohydrolase | H2O + 1-(5-Phosphoribosyl)-AMP => 1-(5-Phosphoribosyl)-5-[(5-phosphoribosylamino)methylideneamino]imidazole-4-carboxamide | cytosol | 3.5.4.19 | BPNFEDHH_01060 | -
O succinylhomoserine lyase  methanethiol | Methanethiol + O-Succinyl-L-homoserine => H+ + L-Methionine + Succinate | cytosol | 4.2.99.9 | BPNFEDHH_01898 | -
L methionine R oxide  H2O2 | Hydrogen peroxide + L-Methionine => H2O + L methionine R oxide | cytosol | - | BPNFEDHH_01023 | -
L methionine R oxide reductase  trdrd | L methionine R oxide + Reduced thioredoxin => H2O + L-Methionine + Oxidized thioredoxin | cytosol | - | BPNFEDHH_01023 | -
L methionine S oxide reductase  H2O2 | Hydrogen peroxide + L-Methionine => H2O + L Methionine S oxide | cytosol | - | BPNFEDHH_00980 | -
L methionine S oxide reductase  trdrd | L Methionine S oxide + Reduced thioredoxin => H2O + L-Methionine + Oxidized thioredoxin | cytosol | 1.8.4.13, 1.8.4.14 | BPNFEDHH_00980 | -
Tryptophanase  L cysteine | L-Cysteine + H2O => Hydrogen sulfide + Ammonium + Pyruvate | cytosol | 4.4.1.1, 4.4.1.28, 4.4.1.8 | BPNFEDHH_00738 | -
2 keto 4 methylthiobutyrate transamination | 2-keto-4-methylthiobutyrate + L-Aspartate => L-Methionine + Oxaloacetate | cytosol | - | BPNFEDHH_01077 | -

Genes: BPNFEDHH_00596, BPNFEDHH_00270, BPNFEDHH_00269, BPNFEDHH_00523, BPNFEDHH_01100, BPNFEDHH_01058, BPNFEDHH_01061, BPNFEDHH_01063, BPNFEDHH_01064, BPNFEDHH_01023, BPNFEDHH_00980, BPNFEDHH_00961, BPNFEDHH_01687, BPNFEDHH_01060, BPNFEDHH_01898, BPNFEDHH_00738, BPNFEDHH_01077